AGORA2 Staphylococcus aureus A8115: Cell wall biosynthesis
Organism: Staphylococcus aureus A8115
71 reactions and 32 genes.

1. CDP-glycerol polyglycerophosphate glycerophosphotransferase (CDPGLYCGPT)
   N-Acetyl-beta-D-mannosaminyl-1,4-N-acetyl-D- glucosaminyldiphosphoundecaprenol + 45 CDPglycerol ⇌ 45 CMP + 45 proton + Prenol-45n teichoic acid  (cytosol)
   Genes: unknown gene and SAJG_RS06395

2. D-alanine-polyphosphoribitol ligase (ALAPGPL)
   45 D-alanine + 45 ATP + Prenol-45n teichoic acid → 45 AMP + 45 Water + 45 Diphosphate + Prenol-45n teichoic acid-alanine substituted  (cytosol)
   Genes: SAJG_RS06310 and SAJG_RS06320 and SAJG_RS06325 and SAJG_RS06315

3. Teichoic acid D-alanine substituted export (TECAAE)
   Peptidoglycan polymer (n-1 subunits) + Prenol-45n teichoic acid-alanine substituted ⇌ glycerol teichoic acid (n=45), linked, D-ala substituted + Undecaprenyl phosphate  (cytosol)
   Genes: (SAJG_RS10545 or SAJG_RS06385) and (SAJG_RS06390 or SAJG_RS10540)

4. UDP-N-acetylglucosamine:undecaprenylphosphate N-acetylglucosamine -1-phosphate transferase (ACGAMT), EC 2.7.8.33
   UDP-N-acetyl-alpha-D-glucosamine(2-) + Undecaprenyl phosphate → UMP + Undecaprenyl diphospho N-acetyl-glucosamine  (cytosol)
   Genes: SAJG_RS06930

5. Minor teichoic acid synthesis (n=30) (TECA4S)
   Water + 30 UDP-N-acetyl-D-galactosamine(2-) + 30 UDPglucose ⇌ minor teichoic acid (acetylgalactosamine glucose phosphate, n=30) + 30 UDP + 30 UMP  (cytosol)

6. teichuronic acid n=45 unlinked GalNAc-GlcA repeated (TEICH45)
   45 UDP-N-acetyl-D-galactosamine(2-) + 45 UDP-D-glucuronate ⇌ 45 proton + teichuronic acid (GlcA + GalNac, 45 repeating unit) + 45 UDP + 45 UMP  (cytosol)
   Genes: unknown genes and SAJG_RS12775

7. phospho-N-acetylmuramoyl-pentapeptide-transferase (gamma-glutamate) (PAPPT2), EC 2.7.8.13
   UDP-N-acetylmuramoyl-L-alanyl-gamma-D-glutamyl-L-lysyl-D-alanyl-D-alanine + Undecaprenyl phosphate → Undecaprenyl-diphospho-N-acetylmuramoyl-L-alanyl-gamma-D-glutamyl-L-lysyl-D-alanyl-D-alanine + UMP  (cytosol)
   Genes: SAJG_RS15850

8. UDP-N-acetylglucosamine-N-acetylmuramyl-(pentapeptide)pyrophosphoryl-undecaprenol N-acetylglucosamine transferase (UAGPT2), EC 2.4.1.227
   Undecaprenyl-diphospho-N-acetylmuramoyl-L-alanyl-gamma-D-glutamyl-L-lysyl-D-alanyl-D-alanine + UDP-N-acetyl-alpha-D-glucosamine(2-) → proton + Undecaprenyl-diphospho-N-acetylmuramoyl-(N-acetylglucosamine)-L-alanyl-gamma-D-glutamyl-L-lysyl-D-alanyl-D-alanine + UDP  (cytosol)
   Genes: SAJG_RS17000

9. glutamine synthetase (uaaGgla) (GLNSP2), EC 6.3.1.2
   ATP + Ammonium + Undecaprenyl-diphospho-N-acetylmuramoyl-(N-acetylglucosamine)-L-alanyl-gamma-D-glutamyl-L-lysyl-D-alanyl-D-alanine → ADP + proton + hydrogenphosphate + Undecaprenyl-diphospho-N-acetylmuramoyl-(N-acetylglucosamine)-L-alanyl-D-isoglutaminyl-L-lysyl-D-alanyl-D-alanine  (cytosol)
   Genes: SAJG_RS16475

10. phospho-N-acetylmuramoyl-pentapeptide-transferase (meso-2,6-diaminopimelate) (PAPPT3), EC 2.7.8.13
   Undecaprenyl phosphate + UDP-N-acetylmuramoyl-L-alanyl-D-glutamyl-meso-2,6-diaminopimeloyl-D-alanyl-D-alanine → Undecaprenyl-diphospho-N-acetylmuramoyl-L-alanyl-D-glutamyl-meso-2,6-diaminopimeloyl-D-alanyl-D-alanine + UMP  (cytosol)
   Genes: SAJG_RS15850

11. UDP-N-acetylglucosamine-N-acetylmuramyl-(pentapeptide)pyrophosphoryl-undecaprenol N-acetylglucosamine transferase (UAGPT3), EC 2.4.1.227
   UDP-N-acetyl-alpha-D-glucosamine(2-) + Undecaprenyl-diphospho-N-acetylmuramoyl-L-alanyl-D-glutamyl-meso-2,6-diaminopimeloyl-D-alanyl-D-alanine → proton + Undecaprenyl-diphospho-N-acetylmuramoyl-(N-acetylglucosamine)-L-ala-D-glu-meso-2,6-diaminopimeloyl-D-ala-D-ala + UDP  (cytosol)
   Genes: SAJG_RS17000

12. glutamine synthetase (uaagmda) (GLNSP3), EC 6.3.1.2
   ATP + Ammonium + Undecaprenyl-diphospho-N-acetylmuramoyl-(N-acetylglucosamine)-L-ala-D-glu-meso-2,6-diaminopimeloyl-D-ala-D-ala → ADP + proton + hydrogenphosphate + Undecaprenyl-diphospho-N-acetylmuramoyl-(N-acetylglucosamine)-L-alanyl-D-glutaminyl-meso-2,6-diaminopimeloyl-D-alanyl-D-alanine  (cytosol)
   Genes: SAJG_RS16475

13. Peptidoglycan subunit synthesis (PEPGLY)
   Peptidoglycan polymer (n-1 subunits) + proton + Undecaprenyl-diphospho-N-acetylmuramoyl-(N-acetylglucosamine)-L-ala-D-glu-meso-2,6-diaminopimeloyl-D-ala-D-ala → Peptidoglycan polymer (n subunits) + Carbon dioxide + Undecaprenyl diphosphate  (cytosol)
   Genes: SAJG_RS17140 or SAJG_RS12100

14. undecaprenyl-diphosphatase (UDCPDP), EC 3.6.1.27
   Water + Undecaprenyl diphosphate → proton + hydrogenphosphate + Undecaprenyl phosphate  (cytosol)
   Genes: SAJG_RS06610

15. Teichoic acid glucose substituted export (TECAGE)
   Peptidoglycan polymer (n-1 subunits) + Prenol-45n teichoic acid-glucose substituted ⇌ glycerol teichoic acid (n=45), linked, glucose substituted + Undecaprenyl phosphate  (cytosol)
   Genes: (SAJG_RS10545 or SAJG_RS06385) and (SAJG_RS10540 or SAJG_RS06390)

16. Teichoic acid unsubstituted export (TECAUE)
   Peptidoglycan polymer (n-1 subunits) + Prenol-45n teichoic acid ⇌ glycerol teichoic acid (n=45), linked, unsubstituted + Undecaprenyl phosphate  (cytosol)
   Genes: (SAJG_RS06390 or SAJG_RS10540) and (SAJG_RS10545 or SAJG_RS06385)

17. Polyglycerol-phosphate alpha-glucosyltransferase (PGPGT)
   Prenol-45n teichoic acid + 45 UDPglucose ⇌ 45 proton + Prenol-45n teichoic acid-glucose substituted + 45 UDP  (cytosol)
   Genes: SAJG_RS17520 or SAJG_RS07110 or SAJG_RS07115

18. glucosamine-1-phosphate N-acetyltransferase (G1PACT), EC 2.3.1.157
   Acetyl-CoA + D-Glucosamine 1-phosphate → N-Acetyl-D-glucosamine 1-phosphate + Coenzyme A + proton  (cytosol)
   Genes: 553573.3.2336_5_4.peg

19. glutamine synthetase (uaaAgld) (GLNSP1), EC 6.3.1.2
   ATP + Ammonium + Undecaprenyl-diphospho-N-acetylmuramoyl-(N-acetylglucosamine)-L-alanyl-D-glutamyl-L-lysyl-D-alanyl-D-alanine → ADP + proton + hydrogenphosphate + Undecaprenyl-diphospho-N-acetylmuramoyl-(N-acetylglucosamine)-L-alanyl-D-glutaminyl-L-lysyl-D-alanyl-D-alanine  (cytosol)
   Genes: SAJG_RS16475

20. Hexadecanoyl(palmitoyl)-glycerol-3-phosphate O-acyltransferase (HDG3PACT)
   Glycerol 3-phosphate + fa6coa,Iso-C16:0 CoA Isohexadecanoyl-CoA ⇌ 1-hexadecanoyl-sn-glycerol 3-phosphate + Coenzyme A  (cytosol)
   Genes: SAJG_RS16080 and SAJG_RS16680

21. isoheptadecanoyl-UDP-glucosyltransferase (monoglucosyl) (IHDUDPMG)
   1,2-Diisoheptadecanoyl-sn-glycerol + UDPglucose ⇌ proton + Monoglucosyl-1,2 diisoheptadecanoylglycerol + UDP  (cytosol)
   Genes: SAJG_RS05915

22. isoheptadecanoyl-UDP-glucosyltransferase (diglucosyl) (IHDUDPG)
   Monoglucosyl-1,2 diisoheptadecanoylglycerol + UDPglucose ⇌ Diglucosyl-1,2 diisoheptadecanoylglycerol + proton + UDP  (cytosol)
   Genes: SAJG_RS05915

23. isopentadecanoyl-UDP-glucosyltransferase (monoglucosyl) (IPDUDPMG)
   1,2-Diisopentadecanoyl-sn-glycerol + UDPglucose ⇌ proton + Monoglucosyl-1,2 diisopentadecanoylglycerol + UDP  (cytosol)
   Genes: SAJG_RS05915

24. isopentadecanoyl-UDP-glucosyltransferase (diglucosyl) (IPDUDPG)
   Monoglucosyl-1,2 diisopentadecanoylglycerol + UDPglucose ⇌ Diglucosyl-1,2 diisopentadecanoylglycerol + proton + UDP  (cytosol)
   Genes: SAJG_RS05915

25. isotetradecanoyl-UDP-glucosyltransferase (monoglucosyl) (ITDUDPMG)
   1,2-Diisotetradecanoyl-sn-glycerol + UDPglucose ⇌ proton + Monoglucosyl-1,2 diisotetradecanoylglycerol + UDP  (cytosol)
   Genes: SAJG_RS05915

26. isotetradecanoyl-UDP-glucosyltransferase (diglucosyl) (ITDUDPG)
   Monoglucosyl-1,2 diisotetradecanoylglycerol + UDPglucose ⇌ Diglucosyl-1,2 diisotetradecanoylglycerol + proton + UDP  (cytosol)
   Genes: SAJG_RS05915

27. isohexadecanoyl-UDP-glucosyltransferase (monoglucosyl) (IXDUDPMG)
   1,2-Diisohexadecanoyl-sn-glycerol + UDPglucose ⇌ proton + Monoglucosyl-1,2 diisohexadecanoylglycerol + UDP  (cytosol)
   Genes: SAJG_RS05915

28. isohexadecanoyl-UDP-glucosyltransferase (diglucosyl) (IXDUDPG)
   Monoglucosyl-1,2 diisohexadecanoylglycerol + UDPglucose ⇌ Diglucosyl-1,2 diisohexadecanoylglycerol + proton + UDP  (cytosol)
   Genes: SAJG_RS05915

29. Myristoyl-UDP-glucosyltransferase monoglucosyl (MUDPMGT)
   1,2-Diacyl-sn-glycerol (ditetradecanoyl, n-C14:0) + UDPglucose ⇌ proton + Monoglucosyl-1,2 dimyristoylglycerol + UDP  (cytosol)
   Genes: SAJG_RS05915

30. Myristoyl-UDP-glucosyltransferase diglucosyl (MUDPDGT)
   Monoglucosyl-1,2 dimyristoylglycerol + UDPglucose ⇌ Diglucosyl-1,2 dimyristoylglycerol + proton + UDP  (cytosol)
   Genes: SAJG_RS05915

31. phosphoglucosamine mutase (PGAMT), EC 5.4.2.10
   D-Glucosamine 1-phosphate ⇌ D-Glucosamine 6-phosphate  (cytosol)
   Genes: 553573.3.561_3.peg or 553573.3.884_3.peg

32. Palmitoyl-UDP-glucosyltransferase monoglucosyl (PUDPMGT)
   1,2-Diacyl-sn-glycerol (dihexadecanoyl, n-C16:0) + UDPglucose ⇌ proton + Monoglucosyl-1,2 dipalmitoylglycerol + UDP  (cytosol)
   Genes: SAJG_RS05915

33. Palmitoyl-UDP-glucosyltransferase diglucosyl (PUDPDGT)
   Monoglucosyl-1,2 dipalmitoylglycerol + UDPglucose ⇌ Diglucosyl-1,2 dipalmitoylglycerol + proton + UDP  (cytosol)
   Genes: SAJG_RS05915

34. Stearoyl-glycerol-3-phosphate O-acyltransferase (SGAT)
   Glycerol 3-phosphate + Stearoyl-CoA (n-C18:0CoA) → 1-octadecanoyl-sn-glycerol 3-phosphate + Coenzyme A  (cytosol)
   Genes: SAJG_RS16080 and SAJG_RS16680

35. Stearoyl-UDP-glucosyltransferase monoglucosyl (SUDPMGT)
   1,2-Diacyl-sn-glycerol (dioctadecanoyl, n-C18:0) + UDPglucose → proton + Monoglucosyl-1,2 distearoylglycerol + UDP  (cytosol)
   Genes: SAJG_RS05915

36. Stearoyl-UDP-glucosyltransferase diglucosyl (SUDPDGT)
   Monoglucosyl-1,2 distearoylglycerol + UDPglucose → Diglucosyl-1,2 distearoylglycerol + proton + UDP  (cytosol)
   Genes: SAJG_RS05915

37. Tetradecanoyl-CoA(myristoyl)-glycerol-3-phosphate O-acyltransferase (TDG3PACT)
   Glycerol 3-phosphate + Tetradecanoyl-CoA (n-C14:0CoA) ⇌ 1-tetradecanoyl-sn-glycerol 3-phosphate + Coenzyme A  (cytosol)
   Genes: SAJG_RS16080 and SAJG_RS16680

38. Myristoyl-lipoteichoic acid synthesis n=24 linked glucose substituted (TECA2S140)
   Myristoyllipoteichoic acid (n=24), linked, unsubstituted + 24 UDPglucose ⇌ 24 proton + Myristoyllipoteichoic acid (n=24), linked, glucose substituted + 24 UDP  (cytosol)
   Genes: SAJG_RS17520 or SAJG_RS07110 or SAJG_RS07115

39. Palmitoyl-lipoteichoic acid synthesis n=24 linked glucose substituted (TECA2S160)
   Palmitoyllipoteichoic acid (n=24), linked, unsubstituted + 24 UDPglucose ⇌ 24 proton + Palmitoyllipoteichoic acid (n=24), linked, glucose substituted + 24 UDP  (cytosol)
   Genes: SAJG_RS17520 or SAJG_RS07115 or SAJG_RS07110

40. Stearoyl-lipoteichoic acsd synthesis n=24 linked glucose substituted (TECA2S180)
   Stearoyllipoteichoic acid (n=24), linked, unsubstituted + 24 UDPglucose ⇌ 24 proton + Stearoyllipoteichoic acid (n=24), linked, glucose substituted + 24 UDP  (cytosol)
   Genes: SAJG_RS07115 or SAJG_RS07110 or SAJG_RS17520

41. Anteisopentadecanoyl-lipoteichoic acid synthesis n=24 linked glucose substituted (TECA2SAI15)
   Anteisopentadecanoyllipoteichoic acid (n=24), linked, unsubstituted + 24 UDPglucose ⇌ Anteisopentadecanoyllipoteichoic acid (n=24), linked, glucose substituted + 24 proton + 24 UDP  (cytosol)
   Genes: SAJG_RS17520 or SAJG_RS07110 or SAJG_RS07115

42. Anteisoheptadecanoyl-lipoteichoic acid synthesis n=24 linked glucose substituted (TECA2SAI17)
   Anteisoheptadecanoyllipoteichoic acid (n=24), linked, unsubstituted + 24 UDPglucose ⇌ Anteisoheptadecanoyllipoteichoic acid (n=24), linked, glucose substituted + 24 proton + 24 UDP  (cytosol)
   Genes: SAJG_RS17520 or SAJG_RS07110 or SAJG_RS07115

43. Isotetradecanoyl-lipoteichoic acid synthesis n=24 linked glucose substituted (TECA2SI14)
   Isotetradecanoyllipoteichoic acid (n=24), linked, unsubstituted + 24 UDPglucose ⇌ 24 proton + Isotetradecanoyllipoteichoic acid (n=24), linked, glucose substituted + 24 UDP  (cytosol)
   Genes: SAJG_RS17520 or SAJG_RS07115 or SAJG_RS07110

44. Isopentadecanoyl-lipoteichoic acid synthesis n=24 linked glucose substituted (TECA2SI15)
   Isopentadecanoyllipoteichoic acid (n=24), linked, unsubstituted + 24 UDPglucose ⇌ 24 proton + Isopentadecanoyllipoteichoic acid (n=24), linked, glucose substituted + 24 UDP  (cytosol)
   Genes: SAJG_RS07110 or SAJG_RS07115 or SAJG_RS17520

45. Isohexadecanoyl-lipoteichoic acid synthesis n=24 linked glucose substituted (TECA2SI16)
   Isohexadecanoyllipoteichoic acid (n=24), linked, unsubstituted + 24 UDPglucose ⇌ 24 proton + Isohexadecanoyllipoteichoic acid (n=24), linked, glucose substituted + 24 UDP  (cytosol)
   Genes: SAJG_RS17520 or SAJG_RS07115 or SAJG_RS07110

46. Isoheptadecanoyl-lipoteichoic acid synthesis n=24 linked glucose substituted (TECA2SI17)
   Isoheptadecanoyllipoteichoic acid (n=24), linked, unsubstituted + 24 UDPglucose ⇌ 24 proton + Isoheptadecanoyllipoteichoic acid (n=24), linked, glucose substituted + 24 UDP  (cytosol)
   Genes: SAJG_RS17520 or SAJG_RS07115 or SAJG_RS07110

47. Myristoyl-lipoteichoic acid synthesis n=24 unlinked D-alanine substituted (TECA3S140)
   24 D-alanine + 24 ATP + Myristoyllipoteichoic acid (n=24), linked, unsubstituted → 24 AMP + 24 Water + Myristoyllipoteichoic acid (n=24), linked, D-alanine substituted + 24 Diphosphate  (cytosol)
   Genes: SAJG_RS06310

48. Palmitoyl-lipoteichoic acid synthesis n=24 unlinked D-alanine substituted (TECA3S160)
   24 D-alanine + 24 ATP + Palmitoyllipoteichoic acid (n=24), linked, unsubstituted → 24 AMP + 24 Water + Palmitoyllipoteichoic acid (n=24), linked, D-alanine substituted + 24 Diphosphate  (cytosol)
   Genes: SAJG_RS06310

49. Stearoyl-lipoteichoic acid synthesis n=24 unlinked D-alanine substituted (TECA3S180)
   24 D-alanine + 24 ATP + Stearoyllipoteichoic acid (n=24), linked, unsubstituted → 24 AMP + 24 Water + 24 Diphosphate + Stearoyllipoteichoic acid (n=24), linked, D-alanine substituted  (cytosol)
   Genes: SAJG_RS06310

50. Anteisopentadecanoyl-lipoteichoic acid synthesis n=24 unlinked D-alanine substituted (TECA3SAI15)
   Anteisopentadecanoyllipoteichoic acid (n=24), linked, unsubstituted + 24 D-alanine + 24 ATP → Anteisopentadecanoyllipoteichoic acid (n=24), linked, D-alanine substituted + 24 AMP + 24 Water + 24 Diphosphate  (cytosol)
   Genes: SAJG_RS06310

51. Anteisoheptadecanoyl-lipoteichoic acid synthesis n=24 unlinked D-alanine substituted (TECA3SAI17)
   Anteisoheptadecanoyllipoteichoic acid (n=24), linked, unsubstituted + 24 D-alanine + 24 ATP → Anteisoheptadecanoyllipoteichoic acid (n=24), linked, D-alanine substituted + 24 AMP + 24 Water + 24 Diphosphate  (cytosol)
   Genes: SAJG_RS06310

52. Isotetradecanoyl-lipoteichoic acid synthesis n=24 unlinked D-alanine substituted (TECA3SI14)
   24 D-alanine + 24 ATP + Isotetradecanoyllipoteichoic acid (n=24), linked, unsubstituted → 24 AMP + 24 Water + Isotetradecanoyllipoteichoic acid (n=24), linked, D-alanine substituted + 24 Diphosphate  (cytosol)
   Genes: SAJG_RS06310

53. Isopentadecanoyl-lipoteichoic acid synthesis n=24 unlinked D-alanine substituted (TECA3SI15)
   24 D-alanine + 24 ATP + Isopentadecanoyllipoteichoic acid (n=24), linked, unsubstituted → 24 AMP + 24 Water + Isopentadecanoyllipoteichoic acid (n=24), linked, D-alanine substituted + 24 Diphosphate  (cytosol)
   Genes: SAJG_RS06310

54. Isohexadecanoyl-lipoteichoic acid synthesis n=24 unlinked D-alanine substituted (TECA3SI16)
   24 D-alanine + 24 ATP + Isohexadecanoyllipoteichoic acid (n=24), linked, unsubstituted → 24 AMP + 24 Water + Isohexadecanoyllipoteichoic acid (n=24), linked, D-alanine substituted + 24 Diphosphate  (cytosol)
   Genes: SAJG_RS06310

55. Isoheptadecanoyl-lipoteichoic acid synthesis n=24 unlinked D-alanine substituted (TECA3SI17)
   24 D-alanine + 24 ATP + Isoheptadecanoyllipoteichoic acid (n=24), linked, unsubstituted → 24 AMP + 24 Water + Isoheptadecanoyllipoteichoic acid (n=24), linked, D-alanine substituted + 24 Diphosphate  (cytosol)
   Genes: SAJG_RS06310

56. myristoyl-lipoteichoic acid synthesis (n=24), linked, N-acetylglucosamine substituted (TECA5S140), EC 2.7.8.-
   Myristoyllipoteichoic acid (n=24), linked, unsubstituted + 24 UDP-N-acetyl-alpha-D-glucosamine(2-) ⇌ 24 proton + Myristoyllipoteichoic acid (n=24), linked, N-acetyl-D-glucosamine + 24 UDP  (cytosol)
   Genes: SAJG_RS06930

57. palmitoyl-lipoteichoic acid synthesis (n=24), linked, N-acetylglucosamine substituted (TECA5S160), EC 2.7.8.-
   Palmitoyllipoteichoic acid (n=24), linked, unsubstituted + 24 UDP-N-acetyl-alpha-D-glucosamine(2-) ⇌ 24 proton + Palmitoyllipoteichoic acid (n=24), linked, N-acetyl-D-glucosamine + 24 UDP  (cytosol)
   Genes: SAJG_RS06930

58. stearoyl-lipoteichoic acid synthesis (n=24), linked, N-acetylglucosamine substituted (TECA5S180), EC 2.7.8.-
   Stearoyllipoteichoic acid (n=24), linked, unsubstituted + 24 UDP-N-acetyl-alpha-D-glucosamine(2-) ⇌ 24 proton + Stearoyllipoteichoic acid (n=24), linked, N-acetyl-D-glucosamine + 24 UDP  (cytosol)
   Genes: SAJG_RS06930

59. anteisopentadecanoyl-lipoteichoic acid synthesis (n=24), linked, N-acetylglucosamine substituted (TECA5SAI15), EC 2.7.8.-
   Anteisopentadecanoyllipoteichoic acid (n=24), linked, unsubstituted + 24 UDP-N-acetyl-alpha-D-glucosamine(2-) ⇌ Anteisopentadecanoyllipoteichoic acid (n=24), linked, N-acetyl-D-glucosamine + 24 proton + 24 UDP  (cytosol)
   Genes: SAJG_RS06930

60. anteisoheptadecanoyl-lipoteichoic acid synthesis (n=24), linked, N-acetylglucosamine substituted (TECA5SAI17), EC 2.7.8.-
   Anteisoheptadecanoyllipoteichoic acid (n=24), linked, unsubstituted + 24 UDP-N-acetyl-alpha-D-glucosamine(2-) ⇌ Anteisoheptadecanoyllipoteichoic acid (n=24), linked, N-acetyl-D-glucosamine + 24 proton + 24 UDP  (cytosol)
   Genes: SAJG_RS06930

61. isotetradecanoyl-lipoteichoic acid synthesis (n=24), linked, N-acetylglucosamine substituted (TECA5SI14), EC 2.7.8.-
   Isotetradecanoyllipoteichoic acid (n=24), linked, unsubstituted + 24 UDP-N-acetyl-alpha-D-glucosamine(2-) ⇌ 24 proton + Isotetradecanoyllipoteichoic acid (n=24), linked, N-acetyl-D-glucosamine + 24 UDP  (cytosol)
   Genes: SAJG_RS06930

62. isopentadecanoyl-lipoteichoic acid synthesis (n=24), linked, N-acetylglucosamine substituted (TECA5SI15), EC 2.7.8.-
   Isopentadecanoyllipoteichoic acid (n=24), linked, unsubstituted + 24 UDP-N-acetyl-alpha-D-glucosamine(2-) ⇌ 24 proton + Isopentadecanoyllipoteichoic acid (n=24), linked, N-acetyl-D-glucosamine + 24 UDP  (cytosol)
   Genes: SAJG_RS06930

63. isohexadecanoyl-lipoteichoic acid synthesis (n=24), linked, N-acetylglucosamine substituted (TECA5SI16), EC 2.7.8.-
   Isohexadecanoyllipoteichoic acid (n=24), linked, unsubstituted + 24 UDP-N-acetyl-alpha-D-glucosamine(2-) ⇌ 24 proton + Isohexadecanoyllipoteichoic acid (n=24), linked, N-acetyl-D-glucosamine + 24 UDP  (cytosol)
   Genes: SAJG_RS06930

64. isoheptadecanoyl-lipoteichoic acid synthesis (n=24), linked, N-acetylglucosamine substituted (TECA5SI17), EC 2.7.8.-
   Isoheptadecanoyllipoteichoic acid (n=24), linked, unsubstituted + 24 UDP-N-acetyl-alpha-D-glucosamine(2-) ⇌ 24 proton + Isoheptadecanoyllipoteichoic acid (n=24), linked, N-acetyl-D-glucosamine + 24 UDP  (cytosol)
   Genes: SAJG_RS06930

65. UDP-N-acetylenolpyruvoylglucosamine reductase (UAPGR), EC 1.1.1.158
   proton + Nicotinamide adenine dinucleotide phosphate - reduced + UDP-N-acetyl-3-O-(1-carboxyvinyl)-D-glucosamine → Nicotinamide adenine dinucleotide phosphate + UDP-N-acetylmuramate  (cytosol)
   Genes: SAJG_RS06885

66. UDP-N-acetylmuramoyl-L-alanine synthetase (UAMAS), EC 6.3.2.8
   L-alanine + ATP + UDP-N-acetylmuramate → ADP + proton + hydrogenphosphate + UDP-N-acetylmuramoyl-L-alanine  (cytosol)
   Genes: SAJG_RS12150

67. UDP-N-acetylmuramoyl-L-alanyl-D-glutamate synthetase (UAMAGS), EC 6.3.2.9
   ATP + D-Glutamate + UDP-N-acetylmuramoyl-L-alanine → ADP + proton + hydrogenphosphate + UDP-N-acetylmuramoyl-L-alanyl-D-glutamate  (cytosol)
   Genes: SAJG_RS15855

68. UDP-N-acetylmuramoyl-L-alanyl-D-glutamyl-meso-2,6-diaminopimelate synthetase (UAAGDS), EC 6.3.2.13
   meso-2,6-Diaminoheptanedioate + ATP + UDP-N-acetylmuramoyl-L-alanyl-D-glutamate → ADP + proton + hydrogenphosphate + UDP-N-acetylmuramoyl-L-alanyl-D-gamma-glutamyl-meso-2,6-diaminopimelate  (cytosol)

69. UDP-N-acetylmuramoyl-L-alanyl-D-glutamyl-meso-2,6-diaminopimeloyl-D-alanyl-D-alanine synthetase (UGMDDS), EC 6.3.2.15
   D-Alanyl-D-alanine + ATP + UDP-N-acetylmuramoyl-L-alanyl-D-gamma-glutamyl-meso-2,6-diaminopimelate → ADP + proton + hydrogenphosphate + UDP-N-acetylmuramoyl-L-alanyl-D-glutamyl-meso-2,6-diaminopimeloyl-D-alanyl-D-alanine  (cytosol)

70. Undecaprenyl diphosphate synthase (UDCPDPS), EC 2.5.1.31
   Farnesyl diphosphate + 8 Isopentenyl diphosphate → 8 Diphosphate + Undecaprenyl diphosphate  (cytosol)
   Genes: SAJG_RS16235

71. URFGTT, EC 2.1.1.-
   2-Octaprenyl-6-methoxy-1,4-benzoquinone + S-Adenosyl-L-methionine → 2-Octaprenyl-3-methyl-6-methoxy-1,4-benzoquinone + S-Adenosyl-L-homocysteine + proton  (cytosol)
   Genes: 553573.3.2064_13.peg or 553573.3.2673_13.peg

Genes: SAJG_RS06930, SAJG_RS06310, SAJG_RS06320, SAJG_RS06325, SAJG_RS06315, SAJG_RS06395, 553573.3.2336_5_4.peg, SAJG_RS16475, SAJG_RS16080, SAJG_RS16680, SAJG_RS05915, SAJG_RS15850, SAJG_RS17140, SAJG_RS12100, 553573.3.561_3.peg, 553573.3.884_3.peg, SAJG_RS17520, SAJG_RS07110, SAJG_RS07115, SAJG_RS10545, SAJG_RS06385, SAJG_RS06390, SAJG_RS10540, SAJG_RS12775, SAJG_RS17000, SAJG_RS15855, SAJG_RS12150, SAJG_RS06885, SAJG_RS06610, SAJG_RS16235, 553573.3.2064_13.peg, 553573.3.2673_13.peg